Shewanella_woodyi_ATCC_51908_SEED_model (yw595/SEED): Proline, 4-hydroxyproline uptake and utilization
Organism: Shewanella woodyi ATCC 51908
6 reactions and 4 genes.

reaction | equation | compartment | EC | gene rule | PMID
rxn00183: L-Glutamate 5-semialdehyde:NAD+ oxidoreductase | H2O + NAD + L-Glutamate5-semialdehyde <-> NADH + L-Glutamate + 2 H+ | cytosol | 1.5.1.12 | peg.736 | -
rxn09188: Proline dehydrogenase | FAD + L-Proline <-> FADH2 + 1-Pyrroline-5-carboxylate | cytosol | 1.5.99.8 | peg.736 | -
rxn02360: trans-4-Hydroxy-L-proline 2-epimerase | trans-4-Hydroxy-L-proline <-> cis-4-Hydroxy-D-proline | cytosol | 5.1.1.8 | peg.2897 | -
rxn01635: 1-Pyrroline-4-hydroxy-2-carboxylate aminohydrolase (decyclizing) | H2O + H+ + 1-Pyrroline-4-hydroxy-2-carboxylate <-> NH3 + 2,5-Dioxopentanoate | cytosol | 3.5.4.22 | peg.2896 | -
rxn00196: 2,5-dioxopentanoate:NADP+ 5-oxidoreductase | H2O + NADP + 2,5-Dioxopentanoate <-> NADPH + 2-Oxoglutarate + 2 H+ | cytosol | 1.2.1.26 | peg.2898 | -
rxn02359: trans-4-Hydroxy-L-proline:NAD+ oxidoreductase | FAD + trans-4-Hydroxy-L-proline <-> FADH2 + 3-Hydroxy-L-1-pyrroline-5-carboxylate | cytosol | 1.5.1.12 | peg.736 | -

Genes: peg.2898, peg.736, peg.2897, peg.2896